Biosynthesis of secondary metabolites - Salmonella enterica subsp. enterica serovar Typhi Ty21a (part 1 of 3)
KEGG pathway sent01110
Organism: Salmonella enterica subsp. enterica serovar Typhi Ty21a (Prokaryotes > Bacteria > Enterobacteria > Salmonella)
Projected from a reference pathway through KEGG orthologs, so not all of it need apply to this organism.
Class: Pathway map

Heme biosynthesis, plants and bacteria, glutamate => heme (module M00121, complete in this genome)
1) L-Glutamate <=> L-Glutamyl-tRNA(Glu). tRNA(Glu) + L-Glutamate + ATP <=> L-Glutamyl-tRNA(Glu) + Diphosphate + AMP (R05578, EC 6.1.1.17). Catalysed by glutamyl-tRNA synthetase: gltX (TY21A_02265).
2) L-Glutamyl-tRNA(Glu) <=> (S)-4-Amino-5-oxopentanoate. L-Glutamyl-tRNA(Glu) + NADPH + H+ <=> (S)-4-Amino-5-oxopentanoate + tRNA(Glu) + NADP+ (R04109, EC 1.2.1.70). Catalysed by glutamyl-tRNA reductase: hemA (TY21A_05625).
3) (S)-4-Amino-5-oxopentanoate <=> 5-Aminolevulinate. 5-Aminolevulinate <=> (S)-4-Amino-5-oxopentanoate (R02272, EC 5.4.3.8). Catalysed by glutamate-1-semialdehyde 2,1-aminomutase: TY21A_01045.
4) 5-Aminolevulinate <=> Porphobilinogen. 2 5-Aminolevulinate <=> Porphobilinogen + 2 H2O (R00036, EC 4.2.1.24). Catalysed by porphobilinogen synthase: TY21A_12655.
5) Porphobilinogen <=> Hydroxymethylbilane. 4 Porphobilinogen + H2O <=> Hydroxymethylbilane + 4 Ammonia (R00084, EC 2.5.1.61). Catalysed by hydroxymethylbilane synthase: hemC (TY21A_17020).
6) Hydroxymethylbilane <=> Uroporphyrinogen III. Hydroxymethylbilane <=> Uroporphyrinogen III + H2O (R03165, EC 4.2.1.75). Catalysed by uroporphyrinogen-III synthase: hemD (TY21A_17025).
7) Uroporphyrinogen III <=> Coproporphyrinogen III. Uroporphyrinogen III <=> Coproporphyrinogen III + 4 CO2 (R03197, EC 4.1.1.37). Catalysed by uroporphyrinogen decarboxylase: hemE (TY21A_17510).
8) Coproporphyrinogen III <=> Protoporphyrinogen IX. Coproporphyrinogen III + Oxygen <=> Protoporphyrinogen IX + 2 CO2 + 2 H2O (R03220, EC 1.3.3.3). Catalysed by coproporphyrinogen III oxidase: TY21A_02095. Alternatively: Coproporphyrinogen III + 2 S-Adenosyl-L-methionine <=> Protoporphyrinogen IX + 2 CO2 + 2 L-Methionine + 2 5'-Deoxyadenosine (R06895, EC 1.3.98.3). Catalysed by oxygen-independent coproporphyrinogen III oxidase: TY21A_18300.
9) Protoporphyrinogen IX <=> Protoporphyrin. Protoporphyrinogen IX + 3 Quinone <=> Protoporphyrin + 3 Hydroquinone (R09489, EC 1.3.5.3). Catalysed by menaquinone-dependent protoporphyrinogen oxidase: hemG (TY21A_16780).
10) Protoporphyrin <=> Heme. Protoporphyrin + Fe2+ <=> Heme + 2 H+ (R00310, EC 4.98.1.1). Catalysed by protoporphyrin/coproporphyrin ferrochelatase: hemH (TY21A_12035).

Valine/isoleucine biosynthesis, pyruvate => valine / 2-oxobutanoate => isoleucine (module M00019, complete in this genome)
1) Pyruvate <=> (S)-2-Acetolactate. (S)-2-Acetolactate + CO2 <=> 2 Pyruvate (R00226, EC 2.2.1.6). Catalysed by acetolactate synthase I/II/III large subunit: TY21A_00615, TY21A_17195, TY21A_18865; acetolactate synthase I/III small subunit: ilvH (TY21A_00620), TY21A_18870; acetolactate synthase II small subunit: ilvM (TY21A_17190).
2) (S)-2-Acetolactate <=> 3-Hydroxy-3-methyl-2-oxobutanoic acid (R05071, EC 1.1.1.86). Catalysed by ketol-acid reductoisomerase: TY21A_17155.
3) 3-Hydroxy-3-methyl-2-oxobutanoic acid <=> (R)-2,3-Dihydroxy-3-methylbutanoate. (R)-2,3-Dihydroxy-3-methylbutanoate + NADP+ <=> 3-Hydroxy-3-methyl-2-oxobutanoic acid + NADPH + H+ (R04440, EC 1.1.1.86). Catalysed by ketol-acid reductoisomerase: TY21A_17155.
Alternative to steps 2-3: (S)-2-Acetolactate => (R)-2,3-Dihydroxy-3-methylbutanoate. (R)-2,3-Dihydroxy-3-methylbutanoate + NADP+ <=> (S)-2-Acetolactate + NADPH + H+ (R04439, EC 1.1.1.86). Catalysed by ketol-acid reductoisomerase: TY21A_17155.
4) (R)-2,3-Dihydroxy-3-methylbutanoate <=> 3-Methyl-2-oxobutanoic acid. (R)-2,3-Dihydroxy-3-methylbutanoate <=> 3-Methyl-2-oxobutanoic acid + H2O (R04441, EC 4.2.1.9). Catalysed by dihydroxy-acid dehydratase: TY21A_17180.
5) 3-Methyl-2-oxobutanoic acid <=> L-Valine. L-Valine + 2-Oxoglutarate <=> 3-Methyl-2-oxobutanoic acid + L-Glutamate (R01214, EC 2.6.1.42). Catalysed by branched-chain amino acid aminotransferase: TY21A_17185.
6) New starting compound: 2-Oxobutanoate <=> (S)-2-Aceto-2-hydroxybutanoate. Pyruvate + 2-Oxobutanoate <=> (S)-2-Aceto-2-hydroxybutanoate + CO2 (R08648, EC 2.2.1.6). Catalysed by acetolactate synthase I/II/III large subunit: TY21A_00615, TY21A_17195, TY21A_18865; acetolactate synthase I/III small subunit: ilvH, TY21A_18870; acetolactate synthase II small subunit: ilvM.
7) (S)-2-Aceto-2-hydroxybutanoate <=> (R)-3-Hydroxy-3-methyl-2-oxopentanoate (R05069, EC 1.1.1.86). Catalysed by ketol-acid reductoisomerase: TY21A_17155.
8) (R)-3-Hydroxy-3-methyl-2-oxopentanoate <=> (R)-2,3-Dihydroxy-3-methylpentanoate. (R)-2,3-Dihydroxy-3-methylpentanoate + NADP+ <=> (R)-3-Hydroxy-3-methyl-2-oxopentanoate + NADPH + H+ (R05068, EC 1.1.1.86). Catalysed by ketol-acid reductoisomerase: TY21A_17155.
9) (R)-2,3-Dihydroxy-3-methylpentanoate <=> (S)-3-Methyl-2-oxopentanoic acid. (R)-2,3-Dihydroxy-3-methylpentanoate <=> (S)-3-Methyl-2-oxopentanoic acid + H2O (R05070, EC 4.2.1.9). Catalysed by dihydroxy-acid dehydratase: TY21A_17180.
10) (S)-3-Methyl-2-oxopentanoic acid <=> L-Isoleucine. L-Isoleucine + 2-Oxoglutarate <=> (S)-3-Methyl-2-oxopentanoic acid + L-Glutamate (R02199, EC 2.6.1.42). Catalysed by branched-chain amino acid aminotransferase: TY21A_17185.

Histidine biosynthesis, PRPP => histidine (module M00026, complete in this genome)
1) 5-Phospho-alpha-D-ribose 1-diphosphate <=> 1-(5-Phospho-D-ribosyl)-ATP. 1-(5-Phospho-D-ribosyl)-ATP + Diphosphate <=> ATP + 5-Phospho-alpha-D-ribose 1-diphosphate (R01071, EC 2.4.2.17). Catalysed by ATP phosphoribosyltransferase: hisG (TY21A_04065).
2) 1-(5-Phospho-D-ribosyl)-ATP <=> Phosphoribosyl-AMP. 1-(5-Phospho-D-ribosyl)-ATP + H2O <=> Phosphoribosyl-AMP + Diphosphate (R04035, EC 3.6.1.31). Catalysed by phosphoribosyl-AMP cyclohydrolase / phosphoribosyl-ATP pyrophosphohydrolase: TY21A_04030.
3) Phosphoribosyl-AMP <=> 5-(5-Phospho-D-ribosylaminoformimino)-1-(5-phosphoribosyl)-imidazole-4-carboxamide. Phosphoribosyl-AMP + H2O <=> 5-(5-Phospho-D-ribosylaminoformimino)-1-(5-phosphoribosyl)-imidazole-4-carboxamide (R04037, EC 3.5.4.19). Catalysed by phosphoribosyl-AMP cyclohydrolase / phosphoribosyl-ATP pyrophosphohydrolase: TY21A_04030.
4) 5-(5-Phospho-D-ribosylaminoformimino)-1-(5-phosphoribosyl)-imidazole-4-carboxamide <=> N-(5'-Phospho-D-1'-ribulosylformimino)-5-amino-1-(5''-phospho-D-ribosyl)-4-imidazolecarboxamide (R04640, EC 5.3.1.16). Catalysed by phosphoribosylformimino-5-aminoimidazole carboxamide ribotide isomerase: TY21A_04040.
5) N-(5'-Phospho-D-1'-ribulosylformimino)-5-amino-1-(5''-phospho-D-ribosyl)-4-imidazolecarboxamide <=> D-erythro-1-(Imidazol-4-yl)glycerol 3-phosphate. N-(5'-Phospho-D-1'-ribulosylformimino)-5-amino-1-(5''-phospho-D-ribosyl)-4-imidazolecarboxamide + L-Glutamine <=> D-erythro-1-(Imidazol-4-yl)glycerol 3-phosphate + 1-(5'-Phosphoribosyl)-5-amino-4-imidazolecarboxamide + L-Glutamate (R04558, EC 4.3.2.10). Catalysed by imidazole glycerol-phosphate synthase subunit HisF: TY21A_04035; imidazole glycerol-phosphate synthase subunit HisH: hisH (TY21A_04045).
6) D-erythro-1-(Imidazol-4-yl)glycerol 3-phosphate <=> 3-(Imidazol-4-yl)-2-oxopropyl phosphate. D-erythro-1-(Imidazol-4-yl)glycerol 3-phosphate <=> 3-(Imidazol-4-yl)-2-oxopropyl phosphate + H2O (R03457, EC 4.2.1.19). Catalysed by imidazoleglycerol-phosphate dehydratase / histidinol-phosphatase: TY21A_04050.
7) 3-(Imidazol-4-yl)-2-oxopropyl phosphate <=> L-Histidinol phosphate. L-Histidinol phosphate + 2-Oxoglutarate <=> 3-(Imidazol-4-yl)-2-oxopropyl phosphate + L-Glutamate (R03243, EC 2.6.1.9). Catalysed by histidinol-phosphate aminotransferase: TY21A_04055.
8) L-Histidinol phosphate <=> L-Histidinol. L-Histidinol phosphate + H2O <=> L-Histidinol + Orthophosphate (R03013, EC 3.1.3.15). Catalysed by imidazoleglycerol-phosphate dehydratase / histidinol-phosphatase: TY21A_04050.
9) L-Histidinol <=> L-Histidinal. L-Histidinol + NAD+ <=> L-Histidinal + NADH + H+ (R03012, EC 1.1.1.23). Catalysed by histidinol dehydrogenase: hisD (TY21A_04060).
10) L-Histidinal <=> L-Histidine. L-Histidinal + H2O + NAD+ <=> L-Histidine + NADH + H+ (R01163, EC 1.1.1.23). Catalysed by histidinol dehydrogenase: hisD.

Riboflavin biosynthesis, plants and bacteria, GTP => riboflavin/FMN/FAD (module M00125, complete in this genome)
1) GTP <=> 2,5-Diamino-6-(5-phospho-D-ribosylamino)pyrimidin-4(3H)-one. GTP + 4 H2O <=> Formate + 2,5-Diamino-6-(5-phospho-D-ribosylamino)pyrimidin-4(3H)-one + 2 Orthophosphate (R00425, EC 3.5.4.25). Catalysed by GTP cyclohydrolase II: ribA (TY21A_08235).
2) 2,5-Diamino-6-(5-phospho-D-ribosylamino)pyrimidin-4(3H)-one <=> 5-Amino-6-(5'-phosphoribosylamino)uracil. 2,5-Diamino-6-(5-phospho-D-ribosylamino)pyrimidin-4(3H)-one + H2O <=> 5-Amino-6-(5'-phosphoribosylamino)uracil + Ammonia (R03459, EC 3.5.4.26). Catalysed by diaminohydroxyphosphoribosylaminopyrimidine deaminase / 5-amino-6-(5-phosphoribosylamino)uracil reductase: ribD (TY21A_12415).
3) 5-Amino-6-(5'-phosphoribosylamino)uracil <=> 5-Amino-6-(5'-phospho-D-ribitylamino)uracil. 5-Amino-6-(5'-phospho-D-ribitylamino)uracil + NADP+ <=> 5-Amino-6-(5'-phosphoribosylamino)uracil + NADPH + H+ (R03458, EC 1.1.1.193). Catalysed by diaminohydroxyphosphoribosylaminopyrimidine deaminase / 5-amino-6-(5-phosphoribosylamino)uracil reductase: ribD.
4) 5-Amino-6-(5'-phospho-D-ribitylamino)uracil <=> 5-Amino-6-(1-D-ribitylamino)uracil. 5-Amino-6-(5'-phospho-D-ribitylamino)uracil + H2O <=> 5-Amino-6-(1-D-ribitylamino)uracil + Orthophosphate (R07280, EC 3.1.3.104). Catalysed by FMN hydrolase / 5-amino-6-(5-phospho-D-ribitylamino)uracil phosphatase: TY21A_10300; FMN hydrolase / 5-amino-6-(5-phospho-D-ribitylamino)uracil phosphatase: TY21A_16965.
5) New starting compound: D-Ribulose 5-phosphate <=> L-3,4-Dihydroxybutan-2-one 4-phosphate. D-Ribulose 5-phosphate <=> L-3,4-Dihydroxybutan-2-one 4-phosphate + Formate (R07281, EC 4.1.99.12). Catalysed by 3,4-dihydroxy 2-butanone 4-phosphate synthase: ribB (TY21A_15770).
6) 5-Amino-6-(1-D-ribitylamino)uracil + L-3,4-Dihydroxybutan-2-one 4-phosphate <=> 6,7-Dimethyl-8-(D-ribityl)lumazine. 5-Amino-6-(1-D-ribitylamino)uracil + L-3,4-Dihydroxybutan-2-one 4-phosphate <=> 6,7-Dimethyl-8-(D-ribityl)lumazine + 2 H2O + Orthophosphate (R04457, EC 2.5.1.78). Catalysed by 6,7-dimethyl-8-ribityllumazine synthase: ribH (TY21A_12410).
7) 6,7-Dimethyl-8-(D-ribityl)lumazine <=> Riboflavin. 2 6,7-Dimethyl-8-(D-ribityl)lumazine <=> Riboflavin + 5-Amino-6-(1-D-ribitylamino)uracil (R00066, EC 2.5.1.9). Catalysed by riboflavin synthase: TY21A_06565.
8) Riboflavin <=> FMN. ATP + Riboflavin <=> ADP + FMN (R00549, EC 2.7.1.26). Catalysed by riboflavin kinase / FMN adenylyltransferase: TY21A_00245.
9) FMN <=> FAD. ATP + FMN <=> Diphosphate + FAD (R00161, EC 2.7.7.2). Catalysed by riboflavin kinase / FMN adenylyltransferase: TY21A_00245.

Menaquinone biosynthesis, chorismate (+ polyprenyl-PP) => menaquinol (module M00116, complete in this genome)
1) Chorismate <=> Isochorismate (R01717, EC 5.4.4.2). Catalysed by isochorismate synthase: TY21A_11530; menaquinone-specific isochorismate synthase: TY21A_02815.
2) Isochorismate <=> 2-Succinyl-5-enolpyruvyl-6-hydroxy-3-cyclohexene-1-carboxylate. Isochorismate + 2-Oxoglutarate <=> 2-Succinyl-5-enolpyruvyl-6-hydroxy-3-cyclohexene-1-carboxylate + CO2 (R08165, EC 2.2.1.9). Catalysed by 2-succinyl-5-enolpyruvyl-6-hydroxy-3-cyclohexene-1-carboxylate synthase: TY21A_02820.
3) 2-Succinyl-5-enolpyruvyl-6-hydroxy-3-cyclohexene-1-carboxylate <=> (1R,6R)-6-Hydroxy-2-succinylcyclohexa-2,4-diene-1-carboxylate. 2-Succinyl-5-enolpyruvyl-6-hydroxy-3-cyclohexene-1-carboxylate <=> (1R,6R)-6-Hydroxy-2-succinylcyclohexa-2,4-diene-1-carboxylate + Pyruvate (R08166, EC 4.2.99.20). Catalysed by 2-succinyl-6-hydroxy-2,4-cyclohexadiene-1-carboxylate synthase: TY21A_02825.
4) (1R,6R)-6-Hydroxy-2-succinylcyclohexa-2,4-diene-1-carboxylate <=> 2-Succinylbenzoate. 2-Succinylbenzoate + H2O <=> (1R,6R)-6-Hydroxy-2-succinylcyclohexa-2,4-diene-1-carboxylate (R04031, EC 4.2.1.113). Catalysed by o-succinylbenzoate synthase: TY21A_02835.
5) 2-Succinylbenzoate <=> 2-Succinylbenzoyl-CoA. ATP + 2-Succinylbenzoate + CoA <=> AMP + Diphosphate + 2-Succinylbenzoyl-CoA (R04030, EC 6.2.1.26). Catalysed by o-succinylbenzoate---CoA ligase: TY21A_02840.
6) 2-Succinylbenzoyl-CoA <=> 1,4-Dihydroxy-2-naphthoyl-CoA. 2-Succinylbenzoyl-CoA <=> 1,4-Dihydroxy-2-naphthoyl-CoA + H2O (R07263, EC 4.1.3.36). Catalysed by naphthoate synthase: TY21A_02830.
7) 1,4-Dihydroxy-2-naphthoyl-CoA <=> 1,4-Dihydroxy-2-naphthoate. 1,4-Dihydroxy-2-naphthoyl-CoA + H2O <=> 1,4-Dihydroxy-2-naphthoate + CoA (R07262, EC 3.1.2.28). Catalysed by 1,4-dihydroxy-2-naphthoyl-CoA hydrolase: TY21A_06270.
8) 1,4-Dihydroxy-2-naphthoate + all-trans-Polyprenyl diphosphate <=> Demethylmenaquinol. all-trans-Polyprenyl diphosphate + 1,4-Dihydroxy-2-naphthoate <=> Demethylmenaquinol + Diphosphate + CO2 (R10757, EC 2.5.1.74). Catalysed by 1,4-dihydroxy-2-naphthoate polyprenyltransferase: TY21A_17825.
9) Demethylmenaquinol <=> Menaquinol. Demethylmenaquinol + S-Adenosyl-L-methionine <=> Menaquinol + S-Adenosyl-L-homocysteine (R09736, EC 2.1.1.163). Catalysed by demethylmenaquinone methyltransferase / 2-methoxy-6-polyprenyl-1,4-benzoquinol methylase: ubiE (TY21A_16860).

Ubiquinone biosynthesis, prokaryotes, chorismate (+ polyprenyl-PP) => ubiquinol (module M00117, complete in this genome)
1) Chorismate <=> 4-Hydroxybenzoate. 4-Hydroxybenzoate + Pyruvate <=> Chorismate (R01302, EC 4.1.3.40). Catalysed by chorismate lyase: ubiC (TY21A_21040).
2) 4-Hydroxybenzoate + all-trans-Polyprenyl diphosphate <=> 4-Hydroxy-3-polyprenylbenzoate. all-trans-Polyprenyl diphosphate + 4-Hydroxybenzoate <=> 4-Hydroxy-3-polyprenylbenzoate + Diphosphate (R05000, EC 2.5.1.39). Catalysed by 4-hydroxybenzoate polyprenyltransferase: ubiA (TY21A_21045).
3) 4-Hydroxy-3-polyprenylbenzoate <=> 2-Polyprenylphenol. 2-Polyprenylphenol + CO2 <=> 4-Hydroxy-3-polyprenylbenzoate (R04985, EC 4.1.1.98). Catalysed by 4-hydroxy-3-polyprenylbenzoate decarboxylase: TY21A_16820; flavin prenyltransferase: TY21A_02585, TY21A_14260.
4) 2-Polyprenylphenol <=> 2-Polyprenyl-6-hydroxyphenol. 2-Polyprenylphenol + NADPH + H+ + Oxygen <=> 2-Polyprenyl-6-hydroxyphenol + NADP+ + H2O (R08768, EC 1.14.13.240). Catalysed by 2-polyprenylphenol 6-hydroxylase: TY21A_15040.
5) 2-Polyprenyl-6-hydroxyphenol <=> 2-Polyprenyl-6-methoxyphenol. 2-Polyprenyl-6-hydroxyphenol + S-Adenosyl-L-methionine <=> 2-Polyprenyl-6-methoxyphenol + S-Adenosyl-L-homocysteine (R08769, EC 2.1.1.222). Catalysed by 2-polyprenyl-6-hydroxyphenyl methylase / 3-demethylubiquinone-9 3-methyltransferase: TY21A_02985.
6) 2-Polyprenyl-6-methoxyphenol <=> 2-Methoxy-6-all-trans-polyprenyl-1,4-benzoquinol. 2-Polyprenyl-6-methoxyphenol + Oxygen <=> 2-Methoxy-6-all-trans-polyprenyl-1,4-benzoquinol + H2O (R12658, EC 1.14.13.-). Catalysed by 2-octaprenyl-6-methoxyphenol hydroxylase: TY21A_15045.
7) 2-Methoxy-6-all-trans-polyprenyl-1,4-benzoquinol <=> 5-Methoxy-2-methyl-3-(all-trans-polyprenyl)benzene-1,4-diol. S-Adenosyl-L-methionine + 2-Methoxy-6-all-trans-polyprenyl-1,4-benzoquinol <=> S-Adenosyl-L-homocysteine + 5-Methoxy-2-methyl-3-(all-trans-polyprenyl)benzene-1,4-diol (R09737, EC 2.1.1.201). Catalysed by demethylmenaquinone methyltransferase / 2-methoxy-6-polyprenyl-1,4-benzoquinol methylase: ubiE.
8) 5-Methoxy-2-methyl-3-(all-trans-polyprenyl)benzene-1,4-diol <=> 3-Demethylubiquinol. 5-Methoxy-2-methyl-3-(all-trans-polyprenyl)benzene-1,4-diol + Reduced acceptor + Oxygen <=> 3-Demethylubiquinol + Acceptor + H2O (R12067, EC 1.14.99.60). Catalysed by 3-demethoxyubiquinol 3-hydroxylase: ubiF (TY21A_11165).
9) 3-Demethylubiquinol <=> Ubiquinol. S-Adenosyl-L-methionine + 3-Demethylubiquinol <=> S-Adenosyl-L-homocysteine + Ubiquinol (R12657, EC 2.1.1.64). Catalysed by 2-polyprenyl-6-hydroxyphenyl methylase / 3-demethylubiquinone-9 3-methyltransferase: TY21A_02985.

C5 isoprenoid biosynthesis, non-mevalonate pathway (module M00096, complete in this genome)
1) D-Glyceraldehyde 3-phosphate + Pyruvate <=> 1-Deoxy-D-xylulose 5-phosphate. Pyruvate + D-Glyceraldehyde 3-phosphate <=> 1-Deoxy-D-xylulose 5-phosphate + CO2 (R05636, EC 2.2.1.7). Catalysed by 1-deoxy-D-xylulose-5-phosphate synthase: TY21A_12385.
2) 1-Deoxy-D-xylulose 5-phosphate <=> 2-C-Methyl-D-erythritol 4-phosphate. 2-C-Methyl-D-erythritol 4-phosphate + NADP+ <=> 1-Deoxy-D-xylulose 5-phosphate + NADPH + H+ (R05688, EC 1.1.1.267). Catalysed by 1-deoxy-D-xylulose-5-phosphate reductoisomerase: TY21A_01135.
3) 2-C-Methyl-D-erythritol 4-phosphate <=> 4-(Cytidine 5'-diphospho)-2-C-methyl-D-erythritol. 2-C-Methyl-D-erythritol 4-phosphate + CTP <=> 4-(Cytidine 5'-diphospho)-2-C-methyl-D-erythritol + Diphosphate (R05633, EC 2.7.7.60). Catalysed by 2-C-methyl-D-erythritol 4-phosphate cytidylyltransferase: ispD (TY21A_14305).
4) 4-(Cytidine 5'-diphospho)-2-C-methyl-D-erythritol <=> 2-Phospho-4-(cytidine 5'-diphospho)-2-C-methyl-D-erythritol. 4-(Cytidine 5'-diphospho)-2-C-methyl-D-erythritol + ATP <=> 2-Phospho-4-(cytidine 5'-diphospho)-2-C-methyl-D-erythritol + ADP (R05634, EC 2.7.1.148). Catalysed by 4-diphosphocytidyl-2-C-methyl-D-erythritol kinase: ipk (TY21A_05615).
5) 2-Phospho-4-(cytidine 5'-diphospho)-2-C-methyl-D-erythritol <=> 2-C-Methyl-D-erythritol 2,4-cyclodiphosphate. 2-Phospho-4-(cytidine 5'-diphospho)-2-C-methyl-D-erythritol <=> 2-C-Methyl-D-erythritol 2,4-cyclodiphosphate + CMP (R05637, EC 4.6.1.12). Catalysed by 2-C-methyl-D-erythritol 2,4-cyclodiphosphate synthase: ispF (TY21A_14300).
6) 2-C-Methyl-D-erythritol 2,4-cyclodiphosphate <=> 1-Hydroxy-2-methyl-2-butenyl 4-diphosphate. 2-C-Methyl-D-erythritol 2,4-cyclodiphosphate + 2 Reduced ferredoxin <=> 1-Hydroxy-2-methyl-2-butenyl 4-diphosphate + H2O + 2 Oxidized ferredoxin (R08689, EC 1.17.7.1). Catalysed by (E)-4-hydroxy-3-methylbut-2-enyl-diphosphate synthase: ispG (TY21A_01705). Alternatively: 1-Hydroxy-2-methyl-2-butenyl 4-diphosphate + H2O + Oxidized flavodoxin <=> 2-C-Methyl-D-erythritol 2,4-cyclodiphosphate + Reduced flavodoxin (R10859, EC 1.17.7.3). Catalysed by (E)-4-hydroxy-3-methylbut-2-enyl-diphosphate synthase: ispG.
7) 1-Hydroxy-2-methyl-2-butenyl 4-diphosphate <=> Isopentenyl diphosphate. 1-Hydroxy-2-methyl-2-butenyl 4-diphosphate + 2 Reduced ferredoxin + 2 H+ <=> Isopentenyl diphosphate + 2 Oxidized ferredoxin + H2O (R05884, EC 1.17.7.4). Catalysed by 4-hydroxy-3-methylbut-2-en-1-yl diphosphate reductase: ispH (TY21A_00265).
8) Isopentenyl diphosphate <=> Dimethylallyl diphosphate (R01123, EC 5.3.3.2). Catalysed by isopentenyl-diphosphate Delta-isomerase: TY21A_14950.

Siroheme biosynthesis, glutamyl-tRNA => siroheme (module M00846, complete in this genome)
1) L-Glutamyl-tRNA(Glu) <=> (S)-4-Amino-5-oxopentanoate. Reaction R04109 (hemA), as in step 2 of module M00121.
2) (S)-4-Amino-5-oxopentanoate <=> 5-Aminolevulinate. Reaction R02272 (TY21A_01045), as in step 3 of module M00121.
3) 5-Aminolevulinate <=> Porphobilinogen. Reaction R00036 (TY21A_12655), as in step 4 of module M00121.
4) Porphobilinogen <=> Hydroxymethylbilane. Reaction R00084 (hemC), as in step 5 of module M00121.
5) Hydroxymethylbilane <=> Uroporphyrinogen III. Reaction R03165 (hemD), as in step 6 of module M00121.
6) Uroporphyrinogen III <=> Precorrin 2. 2 S-Adenosyl-L-methionine + Uroporphyrinogen III <=> 2 S-Adenosyl-L-homocysteine + Precorrin 2 (R03194, EC 2.1.1.107). Catalysed by uroporphyrin-III C-methyltransferase / precorrin-2 dehydrogenase / sirohydrochlorin ferrochelatase: cysG (TY21A_20490); uroporphyrin-III C-methyltransferase: TY21A_17030.
7) Precorrin 2 <=> Sirohydrochlorin. Precorrin 2 + NAD+ <=> Sirohydrochlorin + NADH + H+ (R03947, EC 1.3.1.76). Catalysed by uroporphyrin-III C-methyltransferase / precorrin-2 dehydrogenase / sirohydrochlorin ferrochelatase: cysG.
8) Sirohydrochlorin <=> Siroheme. Siroheme + 2 H+ <=> Fe2+ + Sirohydrochlorin (R02864, EC 4.99.1.4). Catalysed by uroporphyrin-III C-methyltransferase / precorrin-2 dehydrogenase / sirohydrochlorin ferrochelatase: cysG.

Ubiquinone biosynthesis, O2-independent, prokaryotes, chorismate (+ polyprenyl-PP) => ubiquinol (module M00989, complete in this genome)
1) Chorismate <=> 4-Hydroxybenzoate. Reaction R01302 (ubiC), as in step 1 of module M00117.
2) 4-Hydroxybenzoate + all-trans-Polyprenyl diphosphate <=> 4-Hydroxy-3-polyprenylbenzoate. Reaction R05000 (ubiA), as in step 2 of module M00117.
3) 4-Hydroxy-3-polyprenylbenzoate <=> 2-Polyprenylphenol. Reaction R04985 (TY21A_16820, TY21A_02585, TY21A_14260), as in step 3 of module M00117.
4) 2-Polyprenylphenol <=> 2-Polyprenyl-6-hydroxyphenol. 2-Polyprenylphenol + Prephenate + Acceptor <=> 2-Polyprenyl-6-hydroxyphenol + Phenylpyruvate + CO2 + Reduced acceptor (R13439, EC 1.97.1.15). Catalysed by 2-(all-trans-polyprenyl)phenol 6-hydroxylase (prephenate) UbiU: TY21A_16195; 2-(all-trans-polyprenyl)phenol 6-hydroxylase (prephenate) UbiV: TY21A_16200.
5) 2-Polyprenyl-6-hydroxyphenol <=> 2-Polyprenyl-6-methoxyphenol. Reaction R08769 (TY21A_02985), as in step 5 of module M00117.
6) 2-Polyprenyl-6-methoxyphenol <=> 2-Methoxy-6-all-trans-polyprenyl-1,4-benzoquinol. 2-Polyprenyl-6-methoxyphenol + Prephenate + Acceptor <=> 2-Methoxy-6-all-trans-polyprenyl-1,4-benzoquinol + Phenylpyruvate + CO2 + Reduced acceptor (R13440, EC 1.97.1.15). Catalysed by 2-(all-trans-polyprenyl)phenol 6-hydroxylase (prephenate) UbiU: TY21A_16195; 2-(all-trans-polyprenyl)phenol 6-hydroxylase (prephenate) UbiV: TY21A_16200.
7) 2-Methoxy-6-all-trans-polyprenyl-1,4-benzoquinol <=> 5-Methoxy-2-methyl-3-(all-trans-polyprenyl)benzene-1,4-diol. Reaction R09737 (ubiE), as in step 7 of module M00117.
8) 5-Methoxy-2-methyl-3-(all-trans-polyprenyl)benzene-1,4-diol <=> 3-Demethylubiquinol. 5-Methoxy-2-methyl-3-(all-trans-polyprenyl)benzene-1,4-diol + Prephenate + Acceptor <=> 3-Demethylubiquinol + Phenylpyruvate + CO2 + Reduced acceptor (R13441, EC 1.97.1.15). Catalysed by 2-(all-trans-polyprenyl)phenol 6-hydroxylase (prephenate) UbiU: TY21A_16195; 2-(all-trans-polyprenyl)phenol 6-hydroxylase (prephenate) UbiV: TY21A_16200.
9) 3-Demethylubiquinol <=> Ubiquinol. Reaction R12657 (TY21A_02985), as in step 9 of module M00117.

Shikimate pathway, phosphoenolpyruvate + erythrose-4P => chorismate (module M00022, complete in this genome)
1) Phosphoenolpyruvate + D-Erythrose 4-phosphate <=> 2-Dehydro-3-deoxy-D-arabino-heptonate 7-phosphate. Phosphoenolpyruvate + D-Erythrose 4-phosphate + H2O <=> 2-Dehydro-3-deoxy-D-arabino-heptonate 7-phosphate + Orthophosphate (R01826, EC 2.5.1.54). Catalysed by 3-deoxy-7-phosphoheptulonate synthase: TY21A_06235, TY21A_10765, TY21A_13285.
2) 2-Dehydro-3-deoxy-D-arabino-heptonate 7-phosphate <=> 3-Dehydroquinate. 2-Dehydro-3-deoxy-D-arabino-heptonate 7-phosphate <=> 3-Dehydroquinate + Orthophosphate (R03083, EC 4.2.3.4). Catalysed by 3-dehydroquinate synthase: aroB (TY21A_20445).
3) 3-Dehydroquinate <=> 3-Dehydroshikimate. 3-Dehydroquinate <=> 3-Dehydroshikimate + H2O (R03084, EC 4.2.1.10). Catalysed by 3-dehydroquinate dehydratase I: aroD (TY21A_06255).
4) 3-Dehydroshikimate <=> Shikimate. Shikimate + NADP+ <=> 3-Dehydroshikimate + NADPH + H+ (R02413, EC 1.1.1.25). Catalysed by shikimate dehydrogenase: aroE (TY21A_20880).
5) Shikimate <=> Shikimate 3-phosphate. ATP + Shikimate <=> ADP + Shikimate 3-phosphate (R02412, EC 2.7.1.71). Catalysed by shikimate kinase: aroL (TY21A_12575), aroK (TY21A_20440).
6) Shikimate 3-phosphate <=> 5-O-(1-Carboxyvinyl)-3-phosphoshikimate. Phosphoenolpyruvate + Shikimate 3-phosphate <=> Orthophosphate + 5-O-(1-Carboxyvinyl)-3-phosphoshikimate (R03460, EC 2.5.1.19). Catalysed by 3-phosphoshikimate 1-carboxyvinyltransferase: TY21A_09960.
7) 5-O-(1-Carboxyvinyl)-3-phosphoshikimate <=> Chorismate. 5-O-(1-Carboxyvinyl)-3-phosphoshikimate <=> Chorismate + Orthophosphate (R01714, EC 4.2.3.5). Catalysed by chorismate synthase: TY21A_02440.

Tryptophan biosynthesis, chorismate => tryptophan (module M00023, complete in this genome)
1) Chorismate <=> Anthranilate. Chorismate + Ammonia <=> Anthranilate + Pyruvate + H2O (R00985, EC 4.1.3.27). Catalysed by anthranilate synthase component I: TY21A_08305; anthranilate synthase/phosphoribosyltransferase: TY21A_08310. Alternatively: Chorismate + L-Glutamine <=> Anthranilate + Pyruvate + L-Glutamate (R00986, EC 4.1.3.27). Catalysed by anthranilate synthase component I: TY21A_08305; anthranilate synthase/phosphoribosyltransferase: TY21A_08310.
2) Anthranilate <=> N-(5-Phospho-D-ribosyl)anthranilate. N-(5-Phospho-D-ribosyl)anthranilate + Diphosphate <=> Anthranilate + 5-Phospho-alpha-D-ribose 1-diphosphate (R01073, EC 2.4.2.18). Catalysed by anthranilate synthase/phosphoribosyltransferase: TY21A_08310.
3) N-(5-Phospho-D-ribosyl)anthranilate <=> 1-(2-Carboxyphenylamino)-1-deoxy-D-ribulose 5-phosphate (R03509, EC 5.3.1.24). Catalysed by indole-3-glycerol phosphate synthase / phosphoribosylanthranilate isomerase: TY21A_08315.
4) 1-(2-Carboxyphenylamino)-1-deoxy-D-ribulose 5-phosphate <=> Indoleglycerol phosphate. 1-(2-Carboxyphenylamino)-1-deoxy-D-ribulose 5-phosphate <=> Indoleglycerol phosphate + CO2 + H2O (R03508, EC 4.1.1.48). Catalysed by indole-3-glycerol phosphate synthase / phosphoribosylanthranilate isomerase: TY21A_08315.
5) Indoleglycerol phosphate <=> L-Tryptophan. L-Serine + Indoleglycerol phosphate <=> L-Tryptophan + D-Glyceraldehyde 3-phosphate + H2O (R02722, EC 4.2.1.20). Catalysed by tryptophan synthase alpha chain: trpA (TY21A_08325); tryptophan synthase beta chain: TY21A_08320.

Glyoxylate cycle (module M00012, complete in this genome)
1) Acetyl-CoA + Oxaloacetate <=> Citrate. Citrate + CoA <=> Acetyl-CoA + H2O + Oxaloacetate (R00351, EC 2.3.3.1, 2.3.3.5). Catalysed by citrate synthase: gltA (TY21A_10895); 2-methylcitrate synthase: TY21A_12670.
2) Citrate <=> cis-Aconitate. Citrate <=> cis-Aconitate + H2O (R01325, EC 4.2.1.3). Catalysed by aconitate hydratase: TY21A_08240; aconitate hydratase 2 / 2-methylisocitrate dehydratase: TY21A_00845.
3) cis-Aconitate <=> Isocitrate. Isocitrate <=> cis-Aconitate + H2O (R01900, EC 4.2.1.3). Catalysed by aconitate hydratase: TY21A_08240; aconitate hydratase 2 / 2-methylisocitrate dehydratase: TY21A_00845.
4) Isocitrate <=> Glyoxylate. Isocitrate <=> Succinate + Glyoxylate (R00479, EC 4.1.3.1). Catalysed by isocitrate/methylisocitrate lyase: TY21A_20910.
5) Acetyl-CoA + Glyoxylate <=> (S)-Malate. (S)-Malate + CoA <=> Acetyl-CoA + H2O + Glyoxylate (R00472, EC 2.3.3.9). Catalysed by malate synthase: TY21A_20905.
6) (S)-Malate <=> Oxaloacetate. (S)-Malate + NAD+ <=> Oxaloacetate + NADH + H+ (R00342, EC 1.1.1.37). Catalysed by malate dehydrogenase: TY21A_16605.

Threonine biosynthesis, aspartate => homoserine => threonine (module M00018, complete in this genome)
1) L-Aspartate <=> 4-Phospho-L-aspartate. ATP + L-Aspartate <=> ADP + 4-Phospho-L-aspartate (R00480, EC 2.7.2.4). Catalysed by aspartate kinase: TY21A_20975; bifunctional aspartokinase / homoserine dehydrogenase 1: thrA (TY21A_00005); bifunctional aspartokinase / homoserine dehydrogenase 2: metL (TY21A_17755).
2) 4-Phospho-L-aspartate <=> L-Aspartate 4-semialdehyde. L-Aspartate 4-semialdehyde + Orthophosphate + NADP+ <=> 4-Phospho-L-aspartate + NADPH + H+ (R02291, EC 1.2.1.11). Catalysed by aspartate-semialdehyde dehydrogenase: TY21A_20250.
